One subsystem of Gut microbiome atlas model msp_0110, a genome-scale metabolic model of Bilophila wadsworthia (metagenomic species pangenome msp_0110): 3 reactions.
The model file names no subsystems; reactions are grouped by the subsystem or pathway that their identifiers have in BiGG, VMH, KEGG or MetaCyc, so a group may be only a fragment of its pathway.

1. L-Alanine racemase, EC 5.1.1.1
   L-Alanine <-> D-Alanine  (cytosol)

2. D-Alanine:2-oxoglutarate aminotransferase, EC 2.6.1.21
   2-Oxoglutarate + D-Alanine <-> Pyruvate + D-Glutamate  (cytosol)

3. D-AlanineD-Alanine ligase (ADP-forming), EC 6.3.2.4
   ATP + 2 D-Alanine -> ADP + Phosphate + H+ + Ala-Ala  (cytosol)

Subsystem: D-Alanine metabolism